One subsystem of SRR9220395.asm1 (Gibbons-Lab/2021_microbiome_course_data), a genome-scale metabolic model of an organism or community that the file does not name: 7 reactions and 6 genes.
The model file names no subsystems; reactions are grouped by the subsystem or pathway that their identifiers have in BiGG, VMH, KEGG or MetaCyc, so a group may be only a fragment of its pathway.

1. ABG4t2
   4-aminobenzoate-glutamate [extracellular space] + H+ [extracellular space] => 4-aminobenzoate-glutamate [cytosol] + H+ [cytosol]
   Genes: k141_203_85 or k141_46_28

2. CELBt2
   Cellobiose [extracellular space] + H+ [extracellular space] => Cellobiose [cytosol] + H+ [cytosol]
   Genes: k141_203_128

3. GALt2_3
   Beta D-Galactose [extracellular space] + H+ [extracellular space] => Beta D-Galactose [cytosol] + H+ [cytosol]
   Genes: k141_203_128

4. GLCAt2
   Alpha D-glucose [extracellular space] + H+ [extracellular space] => Alpha D-glucose [cytosol] + H+ [cytosol]
   Genes: k141_203_128

5. D sorbitol transport in via proton symport
   H+ [extracellular space] + D-Sorbitol [extracellular space] => H+ [cytosol] + D-Sorbitol [cytosol]
   Genes: k141_197_24 or k141_203_128

6. XANt3
   Uracil [extracellular space] + Xanthine [extracellular space] => Uracil [cytosol] + Xanthine [cytosol]
   Genes: k141_176_11

7. Major Facilitator(MFS) TCDB:2.A.18.6.3
   L-Aspartate [extracellular space] + Sodium [extracellular space] => L-Aspartate [cytosol] + Sodium [cytosol]
   Genes: k141_6_6

Subsystem: Secondary transporters